Glycerophospholipid metabolism in Collinsella stercoris DSM 13279
Subsystem of AGORA 1.03 Collinsella stercoris DSM 13279, a genome-scale metabolic model of Collinsella stercoris DSM 13279. It holds 116 reactions and 12 genes.

reaction | equation | compartment | EC | gene rule | PMID
DAGK120: diacylglycerol kinase (n-C12:0) | 1,2-Diacyl-sn-glycerol (didodecanoyl, n-C12:0) + ATP => ADP + H+ + 1,2-didodecanoyl-sn-glycerol 3-phosphate | cytosol | - | 445975.6.peg.1218 | -
DASYN120: CDP-diacylglycerol synthetase (n-C12:0) | CTP + H+ + 1,2-didodecanoyl-sn-glycerol 3-phosphate => CDP-1,2-didodecanoylglycerol + Diphosphate | cytosol | 2.7.7.41 | 445975.6.peg.1062 | -
PGSA120: Phosphatidylglycerol synthase (n-C12:0) | CDP-1,2-didodecanoylglycerol + Glycerol 3-phosphate => CMP + H+ + Phosphatidylglycerophosphate (didodecanoyl, n-C12:0) | cytosol | 2.7.8.5 | 445975.6.peg.1015 | -
DAGK140: diacylglycerol kinase (n-C14:0) | 1,2-Diacyl-sn-glycerol (ditetradecanoyl, n-C14:0) + ATP => ADP + H+ + 1,2-ditetradecanoyl-sn-glycerol 3-phosphate | cytosol | - | 445975.6.peg.1218 | -
DASYN140: CDP-diacylglycerol synthetase (n-C14:0) | CTP + H+ + 1,2-ditetradecanoyl-sn-glycerol 3-phosphate => CDP-1,2-ditetradecanoylglycerol + Diphosphate | cytosol | 2.7.7.41 | 445975.6.peg.1062 | -
PGSA140: Phosphatidylglycerol synthase (n-C14:0) | CDP-1,2-ditetradecanoylglycerol + Glycerol 3-phosphate => CMP + H+ + Phosphatidylglycerophosphate (ditetradecanoyl, n-C14:0) | cytosol | - | 445975.6.peg.1015 | -
DAGK141: diacylglycerol kinase (n-C14:1) | 1,2-Diacyl-sn-glycerol (ditetradec-7-enoyl, n-C14:1) + ATP => ADP + H+ + 1,2-ditetradec-7-enoyl-sn-glycerol 3-phosphate | cytosol | - | 445975.6.peg.1218 | -
DASYN141: CDP-diacylglycerol synthetase (n-C14:1) | CTP + H+ + 1,2-ditetradec-7-enoyl-sn-glycerol 3-phosphate => CDP-1,2-ditetradec-7-enoylglycerol + Diphosphate | cytosol | 2.7.7.41 | 445975.6.peg.1062 | -
PGSA141: Phosphatidylglycerol synthase (n-C14:1) | CDP-1,2-ditetradec-7-enoylglycerol + Glycerol 3-phosphate => CMP + H+ + Phosphatidylglycerophosphate (ditetradec-7-enoyl, n-C14:1) | cytosol | - | 445975.6.peg.1015 | -
DAGK160: diacylglycerol kinase (n-C16:0) | 1,2-Diacyl-sn-glycerol (dihexadecanoyl, n-C16:0) + ATP => ADP + H+ + 1,2-dihexadecanoyl-sn-glycerol 3-phosphate | cytosol | 2.7.1.107 | 445975.6.peg.1218 | -
DASYN160: CDP-diacylglycerol synthetase (n-C16:0) | CTP + H+ + 1,2-dihexadecanoyl-sn-glycerol 3-phosphate => CDP-1,2-dihexadecanoylglycerol + Diphosphate | cytosol | 2.7.7.41 | 445975.6.peg.1062 | -
PGSA160: Phosphatidylglycerol synthase (n-C16:0) | CDP-1,2-dihexadecanoylglycerol + Glycerol 3-phosphate => CMP + H+ + Phosphatidylglycerophosphate (dihexadecanoyl, n-C16:0) | cytosol | 2.7.8.5 | 445975.6.peg.1015 | -
DAGK161: diacylglycerol kinase (n-C16:1) | 1,2-Diacyl-sn-glycerol (dihexadec-9-enoyl, n-C16:1) + ATP => ADP + H+ + 1,2-dihexadec-9-enoyl-sn-glycerol 3-phosphate | cytosol | - | 445975.6.peg.1218 | -
DASYN161: CDP-diacylglycerol synthetase (n-C16:1) | CTP + H+ + 1,2-dihexadec-9-enoyl-sn-glycerol 3-phosphate => CDP-1,2-dihexadec-9-enoylglycerol + Diphosphate | cytosol | 2.7.7.41 | 445975.6.peg.1062 | -
PGSA161: Phosphatidylglycerol synthase (n-C16:1) | CDP-1,2-dihexadec-9-enoylglycerol + Glycerol 3-phosphate => CMP + H+ + Phosphatidylglycerophosphate (dihexadec-9-enoyl, n-C16:1) | cytosol | 2.7.8.5 | 445975.6.peg.1015 | -
DAGK180: diacylglycerol kinase (n-C18:0) | 1,2-Diacyl-sn-glycerol (dioctadecanoyl, n-C18:0) + ATP => ADP + H+ + 1,2-dioctadecanoyl-sn-glycerol 3-phosphate | cytosol | - | 445975.6.peg.1218 | -
DASYN180: CDP-diacylglycerol synthetase (n-C18:0) | CTP + H+ + 1,2-dioctadecanoyl-sn-glycerol 3-phosphate => CDP-1,2-dioctadecanoylglycerol + Diphosphate | cytosol | 2.7.7.41 | 445975.6.peg.1062 | -
PGSA180: Phosphatidylglycerol synthase (n-C18:0) | CDP-1,2-dioctadecanoylglycerol + Glycerol 3-phosphate => CMP + H+ + Phosphatidylglycerophosphate (dioctadecanoyl, n-C18:0) | cytosol | 2.7.8.5 | 445975.6.peg.1015 | -
DAGK181: diacylglycerol kinase (n-C18:1) | 1,2-Diacyl-sn-glycerol (dioctadec-11-enoyl, n-C18:1) + ATP => ADP + H+ + 1,2-dioctadec-11-enoyl-sn-glycerol 3-phosphate | cytosol | - | 445975.6.peg.1218 | -
DASYN181: CDP-diacylglycerol synthetase (n-C18:1) | CTP + H+ + 1,2-dioctadec-11-enoyl-sn-glycerol 3-phosphate => CDP-1,2-dioctadec-11-enoylglycerol + Diphosphate | cytosol | 2.7.7.41 | 445975.6.peg.1062 | -
PGSA181: Phosphatidylglycerol synthase (n-C18:1) | CDP-1,2-dioctadec-11-enoylglycerol + Glycerol 3-phosphate => CMP + H+ + Phosphatidylglycerophosphate (dioctadec-11-enoyl, n-C18:1) | cytosol | 2.7.8.5 | 445975.6.peg.1015 | -
GLYCDx: Glycerol dehydrogenase | Glycerol + NAD+ => glycerone + H+ + NADH | cytosol | 1.1.1.6 | 445975.6.peg.1258 | -
GLYK: Glycerol Kinase | ATP + Glycerol => ADP + Glycerol 3-phosphate + H+ | cytosol | 2.7.1.30 | 445975.6.peg.1506 | -
G3PAT120: glycerol-3-phosphate acyltransferase (C12:0) | Dodecanoyl-ACP (n-C12:0ACP) + Glycerol 3-phosphate => 1-acyl-sn-glycerol 3-phosphate(2-) + acyl carrier protein | cytosol | 2.3.1.15 | 445975.6.peg.1044 and 445975.6.peg.1090 | -
AGPAT120: 1-tetradecanoyl-sn-glycerol 3-phosphate O-acyltransferase (n-C12:0) | 1-acyl-sn-glycerol 3-phosphate(2-) + Dodecanoyl-ACP (n-C12:0ACP) => acyl carrier protein + 1,2-didodecanoyl-sn-glycerol 3-phosphate | cytosol | 2.3.1.51 | 445975.6.peg.1049 | -
LPLIPAL1A120: Lysophospholipase L1 (2-acylglycerophosphotidate, n-C12:0) | 1-acyl-sn-glycerol 3-phosphate(2-) + H2O => laurate + Glycerol 3-phosphate + H+ | cytosol | - | 445975.6.peg.1338 | -
G3PAT140: glycerol-3-phosphate acyltransferase (C14:0) | Glycerol 3-phosphate + Myristoyl-ACP (n-C14:0ACP) => 1-tetradecanoyl-sn-glycerol 3-phosphate + acyl carrier protein | cytosol | 2.3.1.15 | 445975.6.peg.1044 and 445975.6.peg.1090 | -
ACOAAGPAT140: myristoyl-1-acylglycerol-3-phosphate O-acyltransferase | 1-tetradecanoyl-sn-glycerol 3-phosphate + Tetradecanoyl-CoA (n-C14:0CoA) => CoA + 1,2-ditetradecanoyl-sn-glycerol 3-phosphate | cytosol | - | 445975.6.peg.1049 | -
AGPAT140: 1-tetradecanoyl-sn-glycerol 3-phosphate O-acyltransferase (n-C14:0) | 1-tetradecanoyl-sn-glycerol 3-phosphate + Myristoyl-ACP (n-C14:0ACP) => acyl carrier protein + 1,2-ditetradecanoyl-sn-glycerol 3-phosphate | cytosol | 2.3.1.51 | 445975.6.peg.1049 | -
LPLIPAL1A140: Lysophospholipase L1 (2-acylglycerophosphotidate, n-C14:0) | 1-tetradecanoyl-sn-glycerol 3-phosphate + H2O => Glycerol 3-phosphate + H+ + tetradecanoate (n-C14:0) | cytosol | - | 445975.6.peg.1338 | -
G3PAT141: glycerol-3-phosphate acyltransferase (C14:1) | Glycerol 3-phosphate + cis-tetradec-7-enoyl-[acyl-carrier protein] (n-C14:1) => 1-tetradec-7-enoyl-sn-glycerol 3-phosphate + acyl carrier protein | cytosol | 2.3.1.15 | 445975.6.peg.1044 and 445975.6.peg.1090 | -
AGPAT141: 1-tetradec-7-enoyl-sn-glycerol 3-phosphate O-acyltransferase (n-C14:1) | 1-tetradec-7-enoyl-sn-glycerol 3-phosphate + cis-tetradec-7-enoyl-[acyl-carrier protein] (n-C14:1) => acyl carrier protein + 1,2-ditetradec-7-enoyl-sn-glycerol 3-phosphate | cytosol | 2.3.1.51 | 445975.6.peg.1049 | -
LPLIPAL1A141: Lysophospholipase L1 (2-acylglycerophosphotidate, n-C14:1) | 1-tetradec-7-enoyl-sn-glycerol 3-phosphate + H2O => Glycerol 3-phosphate + H+ + tetradecenoate (n-C14:1) | cytosol | - | 445975.6.peg.1338 | -
G3PAT160: glycerol-3-phosphate acyltransferase (C16:0) | Glycerol 3-phosphate + Palmitoyl-ACP (n-C16:0ACP) => 1-hexadecanoyl-sn-glycerol 3-phosphate + acyl carrier protein | cytosol | 2.3.1.15 | 445975.6.peg.1044 and 445975.6.peg.1090 | -
ACOAAGPAT160: palmitoyl-1-acylglycerol-3-phosphate O-acyltransferase | 1-hexadecanoyl-sn-glycerol 3-phosphate + Palmitoyl-CoA (n-C16:0CoA) => CoA + 1,2-dihexadecanoyl-sn-glycerol 3-phosphate | cytosol | - | 445975.6.peg.1049 | -
AGPAT160: 1-hexadecanoyl-sn-glycerol 3-phosphate O-acyltransferase (n-C16:0) | 1-hexadecanoyl-sn-glycerol 3-phosphate + Palmitoyl-ACP (n-C16:0ACP) => acyl carrier protein + 1,2-dihexadecanoyl-sn-glycerol 3-phosphate | cytosol | 2.3.1.51 | 445975.6.peg.1049 | -
LPLIPAL1A160: Lysophospholipase L1 (2-acylglycerophosphotidate, n-C16:0) | 1-hexadecanoyl-sn-glycerol 3-phosphate + H2O => Glycerol 3-phosphate + H+ + Hexadecanoate (n-C16:0) | cytosol | - | 445975.6.peg.1338 | -
G3PAT161: glycerol-3-phosphate acyltransferase (C16:1) | Glycerol 3-phosphate + cis-hexadec-9-enoyl-[acyl-carrier protein] (n-C16:1) => 1-hexadec-9-enoyl-sn-glycerol 3-phosphate + acyl carrier protein | cytosol | 2.3.1.15 | 445975.6.peg.1044 and 445975.6.peg.1090 | -
AGPAT161: 1-hexadec-7-enoyl-sn-glycerol 3-phosphate O-acyltransferase (n-C16:1) | 1-hexadec-9-enoyl-sn-glycerol 3-phosphate + cis-hexadec-9-enoyl-[acyl-carrier protein] (n-C16:1) => acyl carrier protein + 1,2-dihexadec-9-enoyl-sn-glycerol 3-phosphate | cytosol | 2.3.1.51 | 445975.6.peg.1049 | -
LPLIPAL1A161: Lysophospholipase L1 (2-acylglycerophosphotidate, n-C16:1) | 1-hexadec-9-enoyl-sn-glycerol 3-phosphate + H2O => Glycerol 3-phosphate + H+ + Hexadecenoate (n-C16:1) | cytosol | - | 445975.6.peg.1338 | -
G3PAT180: glycerol-3-phosphate acyltransferase (C18:0) | Glycerol 3-phosphate + Octadecanoyl-ACP (n-C18:0ACP) => 1-octadecanoyl-sn-glycerol 3-phosphate + acyl carrier protein | cytosol | 2.3.1.15 | 445975.6.peg.1044 and 445975.6.peg.1090 | -
ACOAAGPAT180: stearoyl-1-acylglycerol-3-phosphate O-acyltransferase | 1-octadecanoyl-sn-glycerol 3-phosphate + Stearoyl-CoA (n-C18:0CoA) => CoA + 1,2-dioctadecanoyl-sn-glycerol 3-phosphate | cytosol | - | 445975.6.peg.1049 | -
AGPAT180: 1-octadecanoyl-sn-glycerol 3-phosphate O-acyltransferase (n-C18:0) | 1-octadecanoyl-sn-glycerol 3-phosphate + Octadecanoyl-ACP (n-C18:0ACP) => acyl carrier protein + 1,2-dioctadecanoyl-sn-glycerol 3-phosphate | cytosol | 2.3.1.51 | 445975.6.peg.1049 | -
LPLIPAL1A180: Lysophospholipase L1 (2-acylglycerophosphotidate, n-C18:0) | 1-octadecanoyl-sn-glycerol 3-phosphate + H2O => Glycerol 3-phosphate + H+ + octadecanoate (n-C18:0) | cytosol | - | 445975.6.peg.1338 | -
G3PAT181: glycerol-3-phosphate acyltransferase (C18:1) | Glycerol 3-phosphate + cis-octadec-11-enoyl-[acyl-carrier protein] (n-C18:1) => 1-octadec-11-enoyl-sn-glycerol 3-phosphate + acyl carrier protein | cytosol | 2.3.1.15 | 445975.6.peg.1044 and 445975.6.peg.1090 | -
AGPAT181: 1-octadec-7-enoyl-sn-glycerol 3-phosphate O-acyltransferase (n-C18:1) | 1-octadec-11-enoyl-sn-glycerol 3-phosphate + cis-octadec-11-enoyl-[acyl-carrier protein] (n-C18:1) => acyl carrier protein + 1,2-dioctadec-11-enoyl-sn-glycerol 3-phosphate | cytosol | 2.3.1.51 | 445975.6.peg.1049 | -
LPLIPAL1A181: Lysophospholipase L1 (2-acylglycerophosphotidate, n-C18:1) | 1-octadec-11-enoyl-sn-glycerol 3-phosphate + H2O => Glycerol 3-phosphate + H+ + octadecenoate (n-C18:1) | cytosol | - | 445975.6.peg.1338 | -
G3PATAI15: anteisopentadecanoyl-glycerol-3-phosphate O-acyltransferase | fa4coa,Anteiso-C15:0 CoA Anteisopentadecanoyl-CoA + Glycerol 3-phosphate + H+ => 1-anteisopentadecanoyl-sn-glycerol 3-phosphate (12-methyl-tetradecanoyl, anteiso-C15) + CoA | cytosol | - | 445975.6.peg.1044 and 445975.6.peg.1090 | -
ACOAAGPATAI15: anteisopentadecanoyl-1-acylglycerol-3-phosphate O-acyltransferase | 1-anteisopentadecanoyl-sn-glycerol 3-phosphate (12-methyl-tetradecanoyl, anteiso-C15) + fa4coa,Anteiso-C15:0 CoA Anteisopentadecanoyl-CoA => CoA + H+ + 1,2-dianteisopentadecanoyl-sn-glycerol 3-phosphate (12-methyl-tetradecanoyl, anteiso-C15) | cytosol | - | 445975.6.peg.1049 | -
DASYNAI15: anteisopentadecanoyl-phosphatidate cytidylyltransferase | CTP + H+ + 1,2-dianteisopentadecanoyl-sn-glycerol 3-phosphate (12-methyl-tetradecanoyl, anteiso-C15) => CDP-1,2-dianteisopentadecanoylglycerol (12-methyl-tetradecanoyl, anteiso-C15) + Diphosphate | cytosol | - | 445975.6.peg.1062 | -
PGSAAI15: anteisopentadecanoyl-CDPdiacylglycerolsn-glycerol-3-phosphate 3-phosphatidyltransferase | CDP-1,2-dianteisopentadecanoylglycerol (12-methyl-tetradecanoyl, anteiso-C15) + Glycerol 3-phosphate => CMP + H+ + Phosphatidylglycerophosphate (12-methyl-tetradecanoyl, anteiso-C15) | cytosol | - | 445975.6.peg.1015 | -
G3PATAI17: anteisoheptadecanoyl-glycerol-3-phosphate O-acyltransferase | fa12coa,Anteiso-C17:0 CoA Anteisoheptadecanoyl-CoA + Glycerol 3-phosphate => 1-anteisoheptadecanoyl-sn-glycerol 3-phosphate (14-methyl-hexadecanoyl, anteiso-C17) + CoA | cytosol | - | 445975.6.peg.1044 and 445975.6.peg.1090 | -
ACOAAGPATAI17: anteisoheptadecanoyl-1-acylglycerol-3-phosphate O-acyltransferase | 1-anteisoheptadecanoyl-sn-glycerol 3-phosphate (14-methyl-hexadecanoyl, anteiso-C17) + fa12coa,Anteiso-C17:0 CoA Anteisoheptadecanoyl-CoA => CoA + 1,2-dianteisoheptadecanoyl-sn-glycerol 3-phosphate (14-methyl-hexadecanoyl, anteiso-C17) | cytosol | - | 445975.6.peg.1049 | -
DASYNAI17: anteisoheptadecanoyl-phosphatidate cytidylyltransferase | CTP + H+ + 1,2-dianteisoheptadecanoyl-sn-glycerol 3-phosphate (14-methyl-hexadecanoyl, anteiso-C17) => CDP-1,2-dianteisoheptadecanoylglycerol (14-methyl-hexadecanoyl, anteiso-C17) + Diphosphate | cytosol | - | 445975.6.peg.1062 | -
PGSAAI17: anteisoheptadecanoyl-CDPdiacylglycerolsn-glycerol-3-phosphate 3-phosphatidyltransferase | CDP-1,2-dianteisoheptadecanoylglycerol (14-methyl-hexadecanoyl, anteiso-C17) + Glycerol 3-phosphate => CMP + H+ + Phosphatidylglycerophosphate (14-methyl-hexadecanoyl, anteiso-C17) | cytosol | - | 445975.6.peg.1015 | -
G3PATI14: isotetradecanoyl-glycerol-3-phosphate O-acyltransferase | Glycerol 3-phosphate + H+ + fa1coa,Iso-C14:0 CoA Isotetradecanoyl-CoA => 1-isotetradecanoyl-sn-glycerol 3-phosphate (12-methyl-tridecanoyl, iso-C14) + CoA | cytosol | - | 445975.6.peg.1044 and 445975.6.peg.1090 | -
ACOAAGPATI14: isotetradecanoyl-1-acylglycerol-3-phosphate O-acyltransferase | 1-isotetradecanoyl-sn-glycerol 3-phosphate (12-methyl-tridecanoyl, iso-C14) + fa1coa,Iso-C14:0 CoA Isotetradecanoyl-CoA => CoA + H+ + 1,2-diisotetradecanoyl-sn-glycerol 3-phosphate (12-methyl-tridecanoyl, iso-C14) | cytosol | - | 445975.6.peg.1049 | -
DASYNI14: isotetradecanoyl-phosphatidate cytidylyltransferase | CTP + H+ + 1,2-diisotetradecanoyl-sn-glycerol 3-phosphate (12-methyl-tridecanoyl, iso-C14) => CDP-1,2-diisotetradecanoylglycerol (12-methyl-tridecanoyl, iso-C14) + Diphosphate | cytosol | - | 445975.6.peg.1062 | -
PGSAI14: isotetradecanoyl-CDPdiacylglycerolsn-glycerol-3-phosphate 3-phosphatidyltransferase | CDP-1,2-diisotetradecanoylglycerol (12-methyl-tridecanoyl, iso-C14) + Glycerol 3-phosphate => CMP + H+ + Phosphatidylglycerophosphate (12-methyltridecanoyl, iso-C14) | cytosol | - | 445975.6.peg.1015 | -
G3PATI15: isopentadecanoyl-glycerol-3-phosphate O-acyltransferase | Glycerol 3-phosphate + H+ + fa3coa,Iso-C15:0 CoA Isopentadecanoyl-CoA => 1-isopentadecanoyl-sn-glycerol 3-phosphate (13-methyl-tetradecanoyl, iso-C15) + CoA | cytosol | - | 445975.6.peg.1044 and 445975.6.peg.1090 | -
ACOAAGPATI15: isopentadecanoyl-1-acylglycerol-3-phosphate O-acyltransferase | 1-isopentadecanoyl-sn-glycerol 3-phosphate (13-methyl-tetradecanoyl, iso-C15) + fa3coa,Iso-C15:0 CoA Isopentadecanoyl-CoA => CoA + H+ + 1,2-diisopentadecanoyl-sn-glycerol 3-phosphate (13-methyl-tetradecanoyl, iso-C15) | cytosol | - | 445975.6.peg.1049 | -
DASYNI15: isopentadecanoyl-phosphatidate cytidylyltransferase | CTP + H+ + 1,2-diisopentadecanoyl-sn-glycerol 3-phosphate (13-methyl-tetradecanoyl, iso-C15) => CDP-1,2-diisopentadecanoylglycerol (13-methyl-tetradecanoyl, iso-C15) + Diphosphate | cytosol | - | 445975.6.peg.1062 | -
PGSAI15: isopentadecanoyl-CDPdiacylglycerolsn-glycerol-3-phosphate 3-phosphatidyltransferase | CDP-1,2-diisopentadecanoylglycerol (13-methyl-tetradecanoyl, iso-C15) + Glycerol 3-phosphate => CMP + H+ + Phosphatidylglycerophosphate (13-methyltetradecanoyl, iso-C15) | cytosol | - | 445975.6.peg.1015 | -
G3PATI16: isohexadecanoyl-glycerol-3-phosphate O-acyltransferase | Glycerol 3-phosphate + H+ + fa6coa,Iso-C16:0 CoA Isohexadecanoyl-CoA => 1-isohexadecanoyl-sn-glycerol 3-phosphate (14-methyl-pentadecanoyl, iso-C16) + CoA | cytosol | - | 445975.6.peg.1044 and 445975.6.peg.1090 | -
ACOAAGPATI16: isohexadecanoyl-1-acylglycerol-3-phosphate O-acyltransferase | 1-isohexadecanoyl-sn-glycerol 3-phosphate (14-methyl-pentadecanoyl, iso-C16) + fa6coa,Iso-C16:0 CoA Isohexadecanoyl-CoA => CoA + H+ + 1,2-diisohexadecanoyl-sn-glycerol 3-phosphate (14-methyl-pentadecanoyl, iso-C16) | cytosol | - | 445975.6.peg.1049 | -
DASYNI16: isohexadecanoyl-phosphatidate cytidylyltransferase | CTP + H+ + 1,2-diisohexadecanoyl-sn-glycerol 3-phosphate (14-methyl-pentadecanoyl, iso-C16) => CDP-1,2-diisohexadecanoylglycerol (14-methyl-pentadecanoyl, iso-C16) + Diphosphate | cytosol | - | 445975.6.peg.1062 | -
PGSAI16: isohexadecanoyl-CDPdiacylglycerolsn-glycerol-3-phosphate 3-phosphatidyltransferase | CDP-1,2-diisohexadecanoylglycerol (14-methyl-pentadecanoyl, iso-C16) + Glycerol 3-phosphate => CMP + H+ + Phosphatidylglycerophosphate (14-methylpentadecanoyl, iso-C16) | cytosol | - | 445975.6.peg.1015 | -
G3PATI17: isoheptadecanoyl-glycerol-3-phosphate O-acyltransferase | Glycerol 3-phosphate + fa11coa, Iso-C17:0 CoA Isoheptadecanoyl-CoA => 1-isoheptadecanoyl-sn-glycerol 3-phosphate (15-methyl-hexadecanoyl, iso-C17) + CoA | cytosol | - | 445975.6.peg.1044 and 445975.6.peg.1090 | -
ACOAAGPATI17: isoheptadecanoyl-1-acylglycerol-3-phosphate O-acyltransferase | 1-isoheptadecanoyl-sn-glycerol 3-phosphate (15-methyl-hexadecanoyl, iso-C17) + fa11coa, Iso-C17:0 CoA Isoheptadecanoyl-CoA => CoA + 1,2-diisoheptadecanoyl-sn-glycerol 3-phosphate (15-methyl-hexadecanoyl, iso-C17) | cytosol | - | 445975.6.peg.1049 | -
DASYNI17: isoheptadecanoyl-phosphatidate cytidylyltransferase | CTP + H+ + 1,2-diisoheptadecanoyl-sn-glycerol 3-phosphate (15-methyl-hexadecanoyl, iso-C17) => CDP-1,2-diisoheptadecanoylglycerol (15-methyl-hexadecanoyl, iso-C17) + Diphosphate | cytosol | - | 445975.6.peg.1062 | -
PGSAI17: isoheptadecanoyl-CDPdiacylglycerolsn-glycerol-3-phosphate 3-phosphatidyltransferase | CDP-1,2-diisoheptadecanoylglycerol (15-methyl-hexadecanoyl, iso-C17) + Glycerol 3-phosphate => CMP + H+ + Phosphatidylglycerophosphate (15-methyl-hexadecanoyl, iso-C17) | cytosol | - | 445975.6.peg.1015 | -
G3PCT: glycerol-3-phosphate cytidylyltransferase | CTP + Glycerol 3-phosphate + H+ => CDPglycerol + Diphosphate | cytosol | 2.7.7.39 | 445975.6.peg.869 | -
G3PD1: Glycerol-3-Phosphate Dehydrogenase (NAD) | Glycerol 3-phosphate + NAD+ <=> Dihydroxyacetone phosphate + H+ + NADH | cytosol | 1.1.1.8, 1.1.1.94 | 445975.6.peg.1043 | -
ALKP: Alkaline Phosphatase | Dihydroxyacetone phosphate + H2O => glycerone + phosphate | cytosol | 3.1.3, 3.1.3.1, 3.1.3.2 | 445975.6.peg.675 | -
G3PD2: glycerol-3-phosphate dehydrogenase (NADP) | Glycerol 3-phosphate + NADP+ <=> Dihydroxyacetone phosphate + H+ + NADPH | cytosol | 1.1.1.94 | 445975.6.peg.1043 | -
IAHDGK: anteisoheptadecanoyl-Diacylglycerol kinase | 1,2-Dianteisoheptadecanoyl-sn-glycerol + ATP => ADP + H+ + 1,2-dianteisoheptadecanoyl-sn-glycerol 3-phosphate (14-methyl-hexadecanoyl, anteiso-C17) | cytosol | - | 445975.6.peg.1218 | -
IAPDGK: anteisopentadecanoyl-Diacylglycerol kinase | 1,2-Dianteisopentadecanoyl-sn-glycerol + ATP => ADP + H+ + 1,2-dianteisopentadecanoyl-sn-glycerol 3-phosphate (12-methyl-tetradecanoyl, anteiso-C15) | cytosol | - | 445975.6.peg.1218 | -
IHDGK: isoheptadecanoyl-Diacylglycerol kinase | 1,2-Diisoheptadecanoyl-sn-glycerol + ATP => ADP + H+ + 1,2-diisoheptadecanoyl-sn-glycerol 3-phosphate (15-methyl-hexadecanoyl, iso-C17) | cytosol | - | 445975.6.peg.1218 | -
IHXDGK: isohexadecanoyl-Diacylglycerol kinase | 1,2-Diisohexadecanoyl-sn-glycerol + ATP => ADP + H+ + 1,2-diisohexadecanoyl-sn-glycerol 3-phosphate (14-methyl-pentadecanoyl, iso-C16) | cytosol | - | 445975.6.peg.1218 | -
IPDGK: isopentadecanoyl-Diacylglycerol kinase | 1,2-Diisopentadecanoyl-sn-glycerol + ATP => ADP + H+ + 1,2-diisopentadecanoyl-sn-glycerol 3-phosphate (13-methyl-tetradecanoyl, iso-C15) | cytosol | - | 445975.6.peg.1218 | -
ITDGK: isotetradecanoyl-Diacylglycerol kinase | 1,2-Diisotetradecanoyl-sn-glycerol + ATP => ADP + H+ + 1,2-diisotetradecanoyl-sn-glycerol 3-phosphate (12-methyl-tridecanoyl, iso-C14) | cytosol | - | 445975.6.peg.1218 | -
LPLIPAL1E120: Lysophospholipase L1 (2-acylglycerophosphoethanolamine, n-C12:0) | 1-Acyl-sn-glycero-3-phosphoethanolamine (n-C12:0) + H2O => laurate + sn-Glycero-3-phosphoethanolamine + H+ | cytosol | - | 445975.6.peg.1338 | -
LPLIPAL1E140: Lysophospholipase L1 (2-acylglycerophosphoethanolamine, n-C14:0) | 1-Acyl-sn-glycero-3-phosphoethanolamine (n-C14:0) + H2O => sn-Glycero-3-phosphoethanolamine + H+ + tetradecanoate (n-C14:0) | cytosol | - | 445975.6.peg.1338 | -
LPLIPAL1E141: Lysophospholipase L1 (2-acylglycerophosphoethanolamine, n-C14:1) | 1-Acyl-sn-glycero-3-phosphoethanolamine (n-C14:1) + H2O => sn-Glycero-3-phosphoethanolamine + H+ + tetradecenoate (n-C14:1) | cytosol | - | 445975.6.peg.1338 | -
LPLIPAL1E160: Lysophospholipase L1 (2-acylglycerophosphoethanolamine, n-C16:0) | 1-Acyl-sn-glycero-3-phosphoethanolamine (n-C16:0) + H2O => sn-Glycero-3-phosphoethanolamine + H+ + Hexadecanoate (n-C16:0) | cytosol | - | 445975.6.peg.1338 | -
LPLIPAL1E161: Lysophospholipase L1 (2-acylglycerophosphoethanolamine, n-C16:1) | 1-Acyl-sn-glycero-3-phosphoethanolamine (n-C16:1) + H2O => sn-Glycero-3-phosphoethanolamine + H+ + Hexadecenoate (n-C16:1) | cytosol | - | 445975.6.peg.1338 | -
LPLIPAL1E180: Lysophospholipase L1 (2-acylglycerophosphoethanolamine, n-C18:0) | 1-Acyl-sn-glycero-3-phosphoethanolamine (n-C18:0) + H2O => sn-Glycero-3-phosphoethanolamine + H+ + octadecanoate (n-C18:0) | cytosol | - | 445975.6.peg.1338 | -
LPLIPAL1E181: Lysophospholipase L1 (2-acylglycerophosphoethanolamine, n-C18:1) | 1-Acyl-sn-glycero-3-phosphoethanolamine (n-C18:1) + H2O => sn-Glycero-3-phosphoethanolamine + H+ + octadecenoate (n-C18:1) | cytosol | - | 445975.6.peg.1338 | -
LPLIPAL1G120: Lysophospholipase L1 (2-acylglycerophosphoglycerol, n-C12:0) | 1-Acyl-sn-glycero-3-phosphoglycerol (n-C12:0) + H2O => laurate + Glycerophosphoglycerol + H+ | cytosol | - | 445975.6.peg.1338 | -
LPLIPAL1G140: Lysophospholipase L1 (2-acylglycerophosphoglycerol, n-C14:0) | 1-Acyl-sn-glycero-3-phosphoglycerol (n-C14:0) + H2O => Glycerophosphoglycerol + H+ + tetradecanoate (n-C14:0) | cytosol | - | 445975.6.peg.1338 | -
LPLIPAL1G141: Lysophospholipase L1 (2-acylglycerophosphoglycerol, n-C14:1) | 1-Acyl-sn-glycero-3-phosphoglycerol (n-C14:1) + H2O => Glycerophosphoglycerol + H+ + tetradecenoate (n-C14:1) | cytosol | - | 445975.6.peg.1338 | -
LPLIPAL1G160: Lysophospholipase L1 (2-acylglycerophosphoglycerol, n-C16:0) | 1-Acyl-sn-glycero-3-phosphoglycerol (n-C16:0) + H2O => Glycerophosphoglycerol + H+ + Hexadecanoate (n-C16:0) | cytosol | - | 445975.6.peg.1338 | -
LPLIPAL1G161: Lysophospholipase L1 (2-acylglycerophosphoglycerol, n-C16:1) | 1-Acyl-sn-glycero-3-phosphoglycerol (n-C16:1) + H2O => Glycerophosphoglycerol + H+ + Hexadecenoate (n-C16:1) | cytosol | - | 445975.6.peg.1338 | -
LPLIPAL1G180: Lysophospholipase L1 (2-acylglycerophosphoglycerol, n-C18:0) | 1-Acyl-sn-glycero-3-phosphoglycerol (n-C18:0) + H2O => Glycerophosphoglycerol + H+ + octadecanoate (n-C18:0) | cytosol | - | 445975.6.peg.1338 | -
LPLIPAL1G181: Lysophospholipase L1 (2-acylglycerophosphoglycerol, n-C18:1) | 1-Acyl-sn-glycero-3-phosphoglycerol (n-C18:1) + H2O => Glycerophosphoglycerol + H+ + octadecenoate (n-C18:1) | cytosol | - | 445975.6.peg.1338 | -
LPLIPAL2A120: Lysophospholipase L2 (2-acylglycerophosphotidate, n-C12:0) | 2-dodecanoyl-sn-glycerol 3-phosphate + H2O => laurate + Glycerol 3-phosphate + 2 H+ | cytosol | 3.1.1.5 | 445975.6.peg.1338 | -
LPLIPAL2A140: Lysophospholipase L2 (2-acylglycerophosphotidate, n-C14:0) | 2-tetradecanoyl-sn-glycerol 3-phosphate + H2O => Glycerol 3-phosphate + 2 H+ + tetradecanoate (n-C14:0) | cytosol | 3.1.1.5 | 445975.6.peg.1338 | -
LPLIPAL2A141: Lysophospholipase L2 (2-acylglycerophosphotidate, n-C14:1) | 2-tetradec-7-enoyl-sn-glycerol 3-phosphate + H2O => Glycerol 3-phosphate + 2 H+ + tetradecenoate (n-C14:1) | cytosol | 3.1.1.5 | 445975.6.peg.1338 | -
LPLIPAL2A160: Lysophospholipase L2 (2-acylglycerophosphotidate, n-C16:0) | 2-hexadecanoyl-sn-glycerol 3-phosphate + H2O => Glycerol 3-phosphate + 2 H+ + Hexadecanoate (n-C16:0) | cytosol | 3.1.1.5 | 445975.6.peg.1338 | -
LPLIPAL2A161: Lysophospholipase L2 (2-acylglycerophosphotidate, n-C16:1) | 2-hexadec-9-enoyl-sn-glycerol 3-phosphate + H2O => Glycerol 3-phosphate + 2 H+ + Hexadecenoate (n-C16:1) | cytosol | - | 445975.6.peg.1338 | -
LPLIPAL2A180: Lysophospholipase L2 (2-acylglycerophosphotidate, n-C18:0) | 2-octadecanoyl-sn-glycerol 3-phosphate + H2O => Glycerol 3-phosphate + 2 H+ + octadecanoate (n-C18:0) | cytosol | 3.1.1.5 | 445975.6.peg.1338 | -
LPLIPAL2A181: Lysophospholipase L2 (2-acylglycerophosphotidate, n-C18:1) | 2-octadec-11-enoyl-sn-glycerol 3-phosphate + H2O => Glycerol 3-phosphate + 2 H+ + octadecenoate (n-C18:1) | cytosol | - | 445975.6.peg.1338 | -
LPLIPAL2E120: Lysophospholipase L2 (2-acylglycerophosphoethanolamine, n-C12:0) | 2-Acyl-sn-glycero-3-phosphoethanolamine (n-C12:0) + H2O => laurate + sn-Glycero-3-phosphoethanolamine + H+ | cytosol | - | 445975.6.peg.1338 | -
LPLIPAL2E140: Lysophospholipase L2 (2-acylglycerophosphoethanolamine, n-C14:0) | 2-Acyl-sn-glycero-3-phosphoethanolamine (n-C14:0) + H2O => sn-Glycero-3-phosphoethanolamine + H+ + tetradecanoate (n-C14:0) | cytosol | - | 445975.6.peg.1338 | -
LPLIPAL2E141: Lysophospholipase L2 (2-acylglycerophosphoethanolamine, n-C14:1) | 2-Acyl-sn-glycero-3-phosphoethanolamine (n-C14:1) + H2O => sn-Glycero-3-phosphoethanolamine + H+ + tetradecenoate (n-C14:1) | cytosol | - | 445975.6.peg.1338 | -
LPLIPAL2E160: Lysophospholipase L2 (2-acylglycerophosphoethanolamine, n-C16:0) | 2-Acyl-sn-glycero-3-phosphoethanolamine (n-C16:0) + H2O => sn-Glycero-3-phosphoethanolamine + H+ + Hexadecanoate (n-C16:0) | cytosol | 3.1.1.5 | 445975.6.peg.1338 | -
LPLIPAL2E161: Lysophospholipase L2 (2-acylglycerophosphoethanolamine, n-C16:1) | 2-Acyl-sn-glycero-3-phosphoethanolamine (n-C16:1) + H2O => sn-Glycero-3-phosphoethanolamine + H+ + Hexadecenoate (n-C16:1) | cytosol | - | 445975.6.peg.1338 | -
LPLIPAL2E180: Lysophospholipase L2 (2-acylglycerophosphoethanolamine, n-C18:0) | 2-Acyl-sn-glycero-3-phosphoethanolamine (n-C18:0) + H2O => sn-Glycero-3-phosphoethanolamine + H+ + octadecanoate (n-C18:0) | cytosol | 3.1.1.5 | 445975.6.peg.1338 | -
LPLIPAL2E181: Lysophospholipase L2 (2-acylglycerophosphoethanolamine, n-C18:1) | 2-Acyl-sn-glycero-3-phosphoethanolamine (n-C18:1) + H2O => sn-Glycero-3-phosphoethanolamine + H+ + octadecenoate (n-C18:1) | cytosol | - | 445975.6.peg.1338 | -
LPLIPAL2G120: Lysophospholipase L2 (2-acylglycerophosphoglycerol, n-C12:0) | 2-Acyl-sn-glycero-3-phosphoglycerol (n-C12:0) + H2O => laurate + Glycerophosphoglycerol + H+ | cytosol | - | 445975.6.peg.1338 | -
LPLIPAL2G140: Lysophospholipase L2 (2-acylglycerophosphoglycerol, n-C14:0) | 2-Acyl-sn-glycero-3-phosphoglycerol (n-C14:0) + H2O => Glycerophosphoglycerol + H+ + tetradecanoate (n-C14:0) | cytosol | - | 445975.6.peg.1338 | -
LPLIPAL2G141: Lysophospholipase L2 (2-acylglycerophosphoglycerol, n-C14:1) | 2-Acyl-sn-glycero-3-phosphoglycerol (n-C14:1) + H2O => Glycerophosphoglycerol + H+ + tetradecenoate (n-C14:1) | cytosol | - | 445975.6.peg.1338 | -
LPLIPAL2G160: Lysophospholipase L2 (2-acylglycerophosphoglycerol, n-C16:0) | 2-Acyl-sn-glycero-3-phosphoglycerol (n-C16:0) + H2O => Glycerophosphoglycerol + H+ + Hexadecanoate (n-C16:0) | cytosol | - | 445975.6.peg.1338 | -
LPLIPAL2G161: Lysophospholipase L2 (2-acylglycerophosphoglycerol, n-C16:1) | 2-Acyl-sn-glycero-3-phosphoglycerol (n-C16:1) + H2O => Glycerophosphoglycerol + H+ + Hexadecenoate (n-C16:1) | cytosol | - | 445975.6.peg.1338 | -
LPLIPAL2G180: Lysophospholipase L2 (2-acylglycerophosphoglycerol, n-C18:0) | 2-Acyl-sn-glycero-3-phosphoglycerol (n-C18:0) + H2O => Glycerophosphoglycerol + H+ + octadecanoate (n-C18:0) | cytosol | - | 445975.6.peg.1338 | -
LPLIPAL2G181: Lysophospholipase L2 (2-acylglycerophosphoglycerol, n-C18:1) | 2-Acyl-sn-glycero-3-phosphoglycerol (n-C18:1) + H2O => Glycerophosphoglycerol + H+ + octadecenoate (n-C18:1) | cytosol | - | 445975.6.peg.1338 | -